Carbon fixation in photosynthetic organisms - Brucella canis Oliveri
KEGG pathway bol00710
Organism: Brucella canis Oliveri (Prokaryotes > Bacteria > Alphaproteobacteria > Brucella)
Genes are placed on KEGG's reference pathway by orthology. The organism may not use every step.
Class: Metabolism > Energy metabolism

[CAM (Crassulacean acid metabolism), light (module M00169, complete in this genome)]
1. (S)-Malate <=> Pyruvate + CO2. (S)-Malate + NADP+ <=> Pyruvate + CO2 + NADPH + H+ (R00216, EC 1.1.1.40). Catalysed by malate dehydrogenase (oxaloacetate-decarboxylating)(NADP+): maeB (BCOUA_I1017).
2. Pyruvate => Phosphoenolpyruvate. ATP + Pyruvate + Orthophosphate <=> AMP + Phosphoenolpyruvate + Diphosphate (R00206, EC 2.7.9.1). Catalysed by pyruvate, orthophosphate dikinase: ppdK (BCOUA_I0500).

[Reductive pentose phosphate cycle (Calvin cycle) (module M00165, partly present)]
1. CO2 + D-Ribulose 1,5-bisphosphate => 3-Phospho-D-glycerate. Reaction R00024. No gene is listed for this step.
2. 3-Phospho-D-glycerate => 3-Phospho-D-glyceroyl phosphate. ATP + 3-Phospho-D-glycerate <=> ADP + 3-Phospho-D-glyceroyl phosphate (R01512, EC 2.7.2.3). Catalysed by phosphoglycerate kinase: pgk (BCOUA_I1729).
3. 3-Phospho-D-glyceroyl phosphate => D-Glyceraldehyde 3-phosphate. D-Glyceraldehyde 3-phosphate + Orthophosphate + NAD+ <=> 3-Phospho-D-glyceroyl phosphate + NADH + H+ (R01061, EC 1.2.1.12). Catalysed by glyceraldehyde 3-phosphate dehydrogenase (phosphorylating): gap (BCOUA_I1728).
4. D-Glyceraldehyde 3-phosphate <=> Glycerone phosphate (R01015, EC 5.3.1.1). Catalysed by triosephosphate isomerase (TIM): tpiA-1 (BCOUA_I1138).
5. D-Glyceraldehyde 3-phosphate + Glycerone phosphate => D-Fructose 1,6-bisphosphate. D-Fructose 1,6-bisphosphate <=> Glycerone phosphate + D-Glyceraldehyde 3-phosphate (R01068, EC 4.1.2.13). Catalysed by fructose-bisphosphate aldolase, class II: fbaA (BCOUA_II0871).
6. D-Fructose 1,6-bisphosphate => D-Fructose 6-phosphate. D-Fructose 1,6-bisphosphate + H2O <=> D-Fructose 6-phosphate + Orthophosphate (R00762, EC 3.1.3.11). Catalysed by fructose-1,6-bisphosphatase I: fbp (BCOUA_II0872); fructose-1,6-bisphosphatase II / sedoheptulose-1,7-bisphosphatase: glpX (BCOUA_I1273).
7. D-Fructose 6-phosphate + D-Glyceraldehyde 3-phosphate <=> D-Erythrose 4-phosphate + D-Xylulose 5-phosphate (R01067, EC 2.2.1.1). Catalysed by transketolase: tkt (BCOUA_I1727).
8. D-Erythrose 4-phosphate + Glycerone phosphate => Sedoheptulose 1,7-bisphosphate. Sedoheptulose 1,7-bisphosphate <=> Glycerone phosphate + D-Erythrose 4-phosphate (R01829, EC 4.1.2.13). Catalysed by fructose-bisphosphate aldolase, class II: fbaA.
9. From the product of step 7: D-Erythrose 4-phosphate + D-Fructose 6-phosphate => Sedoheptulose 7-phosphate + D-Glyceraldehyde 3-phosphate. Sedoheptulose 7-phosphate + D-Glyceraldehyde 3-phosphate <=> D-Erythrose 4-phosphate + D-Fructose 6-phosphate (R08575, EC 2.2.1.2). Catalysed by transaldolase: BCOUA_I1805.
10. From the product of step 8: Sedoheptulose 1,7-bisphosphate => Sedoheptulose 7-phosphate. Sedoheptulose 1,7-bisphosphate + H2O <=> Sedoheptulose 7-phosphate + Orthophosphate (R01845, EC 3.1.3.11, 3.1.3.37). Catalysed by fructose-1,6-bisphosphatase II / sedoheptulose-1,7-bisphosphatase: glpX.
11. Sedoheptulose 7-phosphate + D-Glyceraldehyde 3-phosphate <=> D-Ribose 5-phosphate + D-Xylulose 5-phosphate (R01641, EC 2.2.1.1). Catalysed by transketolase: tkt.
12. D-Ribose 5-phosphate <=> D-Ribulose 5-phosphate (R01056, EC 5.3.1.6). Catalysed by ribose 5-phosphate isomerase A: rpiA (BCOUA_I1010).
13. From the product of step 11: D-Xylulose 5-phosphate => D-Ribulose 5-phosphate. D-Ribulose 5-phosphate <=> D-Xylulose 5-phosphate (R01529, EC 5.1.3.1). Catalysed by ribulose-phosphate 3-epimerase: rpe (BCOUA_I0850).
14. D-Ribulose 5-phosphate => D-Ribulose 1,5-bisphosphate. Reaction R01523. No gene is listed for this step.

[Further reactions]
  Oxaloacetate => (S)-Malate. (S)-Malate + NAD+ <=> Oxaloacetate + NADH + H+ (R00342, EC 1.1.1.37). Catalysed by malate dehydrogenase: mdh (BCOUA_I1927).
  Oxaloacetate => Phosphoenolpyruvate. ATP + Oxaloacetate <=> ADP + Phosphoenolpyruvate + CO2 (R00341, EC 4.1.1.49). Catalysed by phosphoenolpyruvate carboxykinase (ATP): pckA (BCOUA_I2089).

[Modules complete in this genome]
  CAM (Crassulacean acid metabolism), light (M00169)
